AGORA2 Enterococcus faecalis B2687: CoA synthesis
Organism: Enterococcus faecalis B2687
11 reactions and 12 genes.

1. acyl-carrier protein synthase, EC 2.7.8.7
   apoprotein + CoA => acyl carrier protein + H+ + adenosine 3,5-bismonophosphate(4-)  (cytosol)
   Genes: SOK_RS10745

2. 3-methyl-2-oxobutanoate hydroxymethyltransferase, EC 2.1.2.11
   3-methyl-2-oxobutanoate + H2O + 5,10-Methylenetetrahydrofolate => 2-Dehydropantoate + 5,6,7,8-Tetrahydrofolate  (cytosol)
   Genes: 1157389.3.2110.peg

3. 2-dehydropantoate 2-reductase, EC 1.1.1.169
   2-Dehydropantoate + H+ + NADPH => NADP+ + (R)-Pantoate  (cytosol)
   Genes: 1157389.3.1914.peg or 1157389.3.2608.peg or 1157389.3.818.peg

4. pantothenate synthase, EC 6.3.2.1
   beta-alanine + ATP + (R)-Pantoate => AMP + H+ + (R)-Pantothenate + Diphosphate  (cytosol)
   Genes: 1157389.3.2109.peg

5. Pantothenate Kinase, EC 2.7.1.33
   ATP + (R)-Pantothenate => D-4-Phosphopantothenate + ADP + H+  (cytosol)
   Genes: 1157389.3.476_7.peg

6. Phosphopantothenate-Cysteine Ligase, EC 6.3.2.-, 6.3.2.5
   D-4-Phosphopantothenate + ATP + L-cysteine => N-((R)-4-Phosphopantothenoyl)-L-cysteine + AMP + H+ + Diphosphate  (cytosol)
   Genes: SOK_RS19050

7. Phosphopantothenoylcysteine Decarboxylase, EC 4.1.1.36
   N-((R)-4-Phosphopantothenoyl)-L-cysteine + H+ => CO2 + Pantetheine 4-phosphate  (cytosol)
   Genes: 1157389.3.2771.peg

8. Phosphopantetheine Adenylyltransferase (Ec 2.7.7.3)
   ATP + H+ + Pantetheine 4-phosphate => Dephospho-CoA + Diphosphate  (cytosol)
   Genes: 1157389.3.2614_15.peg

9. Dephospho Coenzyme A Kinase, EC 2.7.1.24
   ATP + Dephospho-CoA => ADP + CoA + H+  (cytosol)
   Genes: 1157389.3.1174_12.peg

10. ATP:Pantothenate 4-Phosphotransferase, EC 2.7.1.33
   ATP + pantetheine <=> ADP + H+ + Pantetheine 4-phosphate  (cytosol)
   Genes: 1157389.3.476_7.peg

11. (R)-4-Phosphopantothenate:L-Cysteine Ligase Ec:6.3.2.5
   D-4-Phosphopantothenate + CTP + L-cysteine => N-((R)-4-Phosphopantothenoyl)-L-cysteine + CMP + H+ + Diphosphate  (cytosol)
   Genes: 1157389.3.2770.peg

Genes: SOK_RS10745, 1157389.3.1174_12.peg, 1157389.3.1914.peg, 1157389.3.2608.peg, 1157389.3.818.peg, 1157389.3.2110.peg, 1157389.3.2109.peg, 1157389.3.476_7.peg, 1157389.3.2771.peg, SOK_RS19050, 1157389.3.2614_15.peg, 1157389.3.2770.peg